# Glycerolipid metabolism - Helicobacter pylori XZ274
KEGG pathway hey00561
Organism: Helicobacter pylori XZ274 (Prokaryotes > Bacteria > Campylobacterota > Helicobacter)
Projected from a reference pathway through KEGG orthologs, so not all of it need apply to this organism.
Class: Metabolism > Lipid metabolism

## Reactions
Acyl phosphate + sn-Glycerol 3-phosphate => 1-Acyl-sn-glycerol 3-phosphate. Acyl phosphate + sn-Glycerol 3-phosphate <=> 1-Acyl-sn-glycerol 3-phosphate + Orthophosphate (R12241, EC 2.3.1.275). Catalysed by acyl phosphate:glycerol-3-phosphate acyltransferase: MWE_1697.
1,2-Diacyl-sn-glycerol => Phosphatidate. ATP + 1,2-Diacyl-sn-glycerol <=> ADP + Phosphatidate (R02240, EC 2.7.1.107). Catalysed by diacylglycerol kinase (ATP): MWE_0805.
